AGORA2 Escherichia coli DEC7E: Lipopolysaccharide biosynthesis
Organism: Escherichia coli DEC7E
31 reactions and 29 genes.

- phosphate + Sucrose <-> D-Fructose + D-Glucose 1-phosphate in the cytosol. Glucosyltransferase IV, reversible (EC 2.4.1.-), encoded by WP_000810467.1.
- D-Arabinose 5-phosphate + H2O + Phosphoenolpyruvate <-> 3-Deoxy-D-manno-octulosonate 8-phosphate + phosphate in the cytosol. 3-deoxy-D-manno-octulosonic-acid 8-phosphate synthease, reversible (EC 2.5.1.55), encoded by ECDEC7E_RS16830.
- H2O + 3-Deoxy-D-manno-octulosonate 8-phosphate -> 3-Deoxy-D-manno-2-octulosonate + phosphate in the cytosol. 3-deoxy-manno-octulosonate-8-phosphatase (EC 3.1.3.45), encoded by ECDEC7E_RS06835.
- CTP + 3-Deoxy-D-manno-2-octulosonate -> CMP-3-deoxy-D-manno-octulosonate + Diphosphate in the cytosol. 3-deoxy-manno-octulosonate cytidylyltransferase (EC 2.7.7.38), encoded by (WP_000011616.1 or ECDEC7E_RS18715) or (WP_000922446.1 or ECDEC7E_RS16075 or ECDEC7E_RS21935).
- CMP-3-deoxy-D-manno-octulosonate + KDO-lipid IV(A) <-> CMP + H+ + KDO(2)-lipid IV(A) in the cytosol. 3-deoxy-D-manno-octulosonic acid transferase (EC 2.4.99.13), no gene assigned.
- Dodecanoyl-ACP (n-C12:0ACP) + KDO(2)-lipid IV(A) -> acyl carrier protein + KDO(2)-lipid IV(A) with laurate in the cytosol. Endotoxin Synthesis (lauroyl transferase) (EC 2.3.1.-), encoded by ECDEC7E_RS17720 or ECDEC7E_RS11000 or ECDEC7E_RS13695 or ECDEC7E_RS15800.
- KDO(2)-lipid IV(A) with laurate + Myristoyl-ACP (n-C14:0ACP) -> acyl carrier protein + KDO(2)-lipid (A) in the cytosol. Endotoxin Synthesis (myristoyl transferase) (EC 2.3.1.-), no gene assigned.
- ADP-L-glycero-D-manno-heptose + KDO(2)-lipid (A) -> ADP + H+ + heptosyl-kdo2-lipidA in the cytosol. heptosyltransferase I (LPS core synthesis) (EC 2.4.1.-), encoded by ECDEC7E_RS03660.
- ADP-L-glycero-D-manno-heptose + heptosyl-kdo2-lipidA -> ADP + H+ + heptosyl-heptosyl-kdo2-lipidA in the cytosol. heptosyltransferase II (LPS core synthesis) (EC 2.4.1.-), encoded by ECDEC7E_RS03665.
- ATP + heptosyl-heptosyl-kdo2-lipidA -> ADP + H+ + phospho-heptosyl-heptosyl-kdo2-lipidA in the cytosol. LPS heptose kinase I (LPS core synthesis) (EC 2.7.1.166), encoded by ECDEC7E_RS03630.
- ADP-L-glycero-D-manno-heptose + phospho-heptosyl-heptosyl-kdo2-lipidA -> ADP + H+ + heptosyl-phospho-heptosyl-heptosyl-kdo2-lipidA in the cytosol. heptosyltransferase III (LPS core synthesis) (EC 2.4.1.-), encoded by ECDEC7E_RS03620.
- ATP + heptosyl-phospho-heptosyl-heptosyl-kdo2-lipidA -> ADP + H+ + phospho-heptosyl-phospho-heptosyl-heptosyl-kdo2-lipidA in the cytosol. LPS heptose kinase II (LPS core synthesis) (EC 2.7.1.167), encoded by ECDEC7E_RS03645.
- CMP-3-deoxy-D-manno-octulosonate + phospho-heptosyl-phospho-heptosyl-heptosyl-kdo2-lipidA -> CMP + H+ + kdo-phospho-heptosyl-phospho-heptosyl-heptosyl-kdo2-lipidA in the cytosol. 3-deoxy-D-manno-octulosonic acid transferase III (LPS core biosynthesis) (EC 2.4.99.12), no gene assigned.
- dTDP-L-rhamnose + kdo-phospho-heptosyl-phospho-heptosyl-heptosyl-kdo2-lipidA -> dTDP + H+ + inner core oligosaccharide lipid A (E coli) in the cytosol. rhamnosyltransferase I (LPS core biosynthesis) (EC 2.4.1.-), no gene assigned.
- inner core oligosaccharide lipid A (E coli) + UDPglucose -> glucosyl-inner core oligosaccharide lipid A + H+ + UDP in the cytosol. glucosyltransferase I (LPS core synthesis) (EC 2.4.1.-), encoded by ECDEC7E_RS03625.
- glucosyl-inner core oligosaccharide lipid A + UDPglucose -> galactosyl-glucosyl-inner core oligosaccharide lipid A + H+ + UDP in the cytosol. galactosyltransferase I (LPS core synthesis) (EC 2.4.1.-), no gene assigned.
- galactosyl-glucosyl-inner core oligosaccharide lipid A + UDPglucose -> glucosyl-galactosyl-glucosyl-inner core oligosaccharide lipid A + H+ + UDP in the cytosol. glucosyltransferase II (LPS core synthesis) (EC 2.4.1.-), no gene assigned.
- glucosyl-galactosyl-glucosyl-inner core oligosaccharide lipid A + UDPglucose -> glucosyl-glucosyl-galactosyl-glucosyl-inner core oligosaccharide lipid A + H+ + UDP in the cytosol. glucosyltransferase III (LPS core synthesis) (EC 2.4.1.-), no gene assigned.
- ADP-L-glycero-D-manno-heptose + glucosyl-glucosyl-galactosyl-glucosyl-inner core oligosaccharide lipid A -> ADP + core oligosaccharide lipid A + H+ in the cytosol. heptosyltransferase IV (LPS core synthesis) (EC 2.4.1.56), no gene assigned.
- CMP-3-deoxy-D-manno-octulosonate + 2,3,23-Tetrakis(beta-hydroxymyristoyl)-D-glucosaminyl-1,6-beta-D-glucosamine 1,4-bisphosphate -> CMP + H+ + KDO-lipid IV(A) in the cytosol. 3-deoxy-D-manno-octulosonic acid transferase (EC 2.4.99.12), no gene assigned.
- Sedoheptulose 7-phosphate <-> D-Glycero-D-manno-heptose 7-phosphate in the cytosol. sedoheptulose 7-phosphate isomerase (reversible) (EC 5.3.1.-), no gene assigned.
- ATP + D-Glycero-D-manno-heptose 7-phosphate -> ADP + D-Glycero-D-manno-heptose 1,7-bisphosphate + H+ in the cytosol. D-glycero-D-manno-heptose 7-phosphate kinase (EC 2.7.1.167, 2.7.7.70), no gene assigned.
- D-Glycero-D-manno-heptose 1,7-bisphosphate + H2O -> D-Glycero-D-manno-heptose 1-phosphate + phosphate in the cytosol. D-glycero-D-manno-heptose 1,7-bisphosphate phosphatase (EC 3.1.3.82, 3.1.3.83), encoded by ECDEC7E_RS21805.
- ATP + D-Glycero-D-manno-heptose 1-phosphate + H+ -> ADP-D-glycero-D-manno-heptose + Diphosphate in the cytosol. D-glycero-D-manno-hepose 1-phosphate adenyltransferase (EC 2.7.1.167, 2.7.7.70), no gene assigned.
- ADP-D-glycero-D-manno-heptose -> ADP-L-glycero-D-manno-heptose in the cytosol. ADP-D-glycero-D-manno-heptose epimerase (EC 5.1.3.20), encoded by ECDEC7E_RS03670.
- dTDP-4-dehydro-6-deoxy-L-mannose(2-) + H+ + NADPH <-> dTDP-L-rhamnose + NADP+ in the cytosol. dTDP-4-dehydrorhamnose reductase, reversible (EC 1.1.1.133), no gene assigned.
- H2O + UDP-3-O-(3-hydroxytetradecanoyl)-N-acetylglucosamine -> Acetate + UDP-3-O-(3-hydroxytetradecanoyl)-D-glucosamine in the cytosol. UDP-3-O-acetylglucosamine deacetylase (EC 3.5.1.108), encoded by ECDEC7E_RS22325 or WP_000595482.1.
- (R)-3-Hydroxytetradecanoyl-[acyl-carrier protein] + UDP-3-O-(3-hydroxytetradecanoyl)-D-glucosamine -> acyl carrier protein + H+ + UDP-2,3-bis(3-hydroxytetradecanoyl)glucosamine in the cytosol. UDP-3-O-(3-hydroxymyristoyl)glucosamine acyltransferase (EC 2.3.1.191), encoded by ECDEC7E_RS21915.
- 2,3-Bis(3-hydroxytetradecanoyl)-beta-D-glucosaminyl 1-phosphate + UDP-2,3-bis(3-hydroxytetradecanoyl)glucosamine -> H+ + Lipid A Disaccharide + UDP in the cytosol. Lipid A disaccaride synthase (EC 2.4.1.182), encoded by WP_000166360.1 or ECDEC7E_RS21900.
- ATP + Lipid A Disaccharide -> ADP + H+ + 2,3,23-Tetrakis(beta-hydroxymyristoyl)-D-glucosaminyl-1,6-beta-D-glucosamine 1,4-bisphosphate in the cytosol. Tetraacyldisaccharide 4kinase (EC 2.7.1.130), encoded by ECDEC7E_RS18730 or WP_000570540.1.
- H2O + UDP-2,3-bis(3-hydroxytetradecanoyl)glucosamine -> 2 H+ + 2,3-Bis(3-hydroxytetradecanoyl)-beta-D-glucosaminyl 1-phosphate + UMP in the cytosol. UDP-sugar hydrolase (EC 3.6.1.45), encoded by ECDEC7E_RS20200 or WP_000212251.1.

Genes: ECDEC7E_RS03670, ECDEC7E_RS17720, ECDEC7E_RS11000, ECDEC7E_RS13695, ECDEC7E_RS15800, ECDEC7E_RS03625, WP_000810467.1, ECDEC7E_RS21805, ECDEC7E_RS03630, ECDEC7E_RS03645, ECDEC7E_RS03660, ECDEC7E_RS03665, ECDEC7E_RS03620, WP_000011616.1, ECDEC7E_RS18715, WP_000922446.1, ECDEC7E_RS16075, ECDEC7E_RS21935, ECDEC7E_RS06835, ECDEC7E_RS16830, WP_000166360.1, ECDEC7E_RS21900, ECDEC7E_RS18730, WP_000570540.1, ECDEC7E_RS21915, ECDEC7E_RS22325, WP_000595482.1, ECDEC7E_RS20200, WP_000212251.1